# Metabolic pathways - Neobacillus drentensis (part 3 of 9)
KEGG pathway ndt01100
Organism: Neobacillus drentensis (Prokaryotes > Bacteria > Bacilli > Neobacillus)
The steps and any description are KEGG's general ones. This genome's genes are matched to them by orthology.

Trans-cinnamate degradation, trans-cinnamate => acetyl-CoA (module M00545, complete in this genome):
1) trans-Cinnamate <=> cis-3-(3-Carboxyethenyl)-3,5-cyclohexadiene-1,2-diol. Reaction R06783. No gene is listed for this step.
2) cis-3-(3-Carboxyethenyl)-3,5-cyclohexadiene-1,2-diol <=> trans-2,3-Dihydroxycinnamate. Reaction R06785. No gene is listed for this step.
3) From the substrate of step 1: trans-Cinnamate <=> trans-3-Hydroxycinnamate. Reaction R06781. No gene is listed for this step.
4) trans-3-Hydroxycinnamate <=> trans-2,3-Dihydroxycinnamate. trans-3-Hydroxycinnamate + Oxygen + NADH + H+ <=> trans-2,3-Dihydroxycinnamate + H2O + NAD+ (R06787, EC 1.14.13.127). Catalysed by 3-(3-hydroxy-phenyl)propionate hydroxylase: L1999_10140.
5) trans-2,3-Dihydroxycinnamate <=> 2-Hydroxy-6-ketononatrienedioate. trans-2,3-Dihydroxycinnamate + Oxygen <=> 2-Hydroxy-6-ketononatrienedioate (R06788, EC 1.13.11.16). Catalysed by 2,3-dihydroxyphenylpropionate 1,2-dioxygenase: L1999_03360, L1999_23255.
6) 2-Hydroxy-6-ketononatrienedioate <=> 2-Hydroxy-2,4-pentadienoate. 2-Hydroxy-6-ketononatrienedioate + H2O <=> 2-Hydroxy-2,4-pentadienoate + Fumarate (R06789, EC 3.7.1.14). Catalysed by 2-hydroxy-6-oxonona-2,4-dienedioate hydrolase: L1999_03365, L1999_23260.
7) 2-Hydroxy-2,4-pentadienoate <=> 4-Hydroxy-2-oxopentanoate. Reaction R02601 (L1999_03370, L1999_11895, L1999_17435, L1999_17440, L1999_17845, L1999_23250), as in step 5 of module M00569.
8) 4-Hydroxy-2-oxopentanoate <=> Acetaldehyde. Reaction R00750 (dmpG, L1999_12725), as in step 6 of module M00569.
9) Acetaldehyde <=> Acetyl-CoA. Reaction R00228 (adhE, L1999_04970, L1999_17450), as in step 7 of module M00569.

Pyrimidine deoxyribonucleotide biosynthesis, UDP => dTTP (module M00938, complete in this genome):
1) UDP <=> dUDP. Reaction R02018 (L1999_18340, L1999_11840, L1999_18335), as in step 7 of module M00053.
2) dUDP <=> dUTP. Reaction R02331 (ndk), as in step 8 of module M00053.
3) dUTP <=> dUMP. dUTP + H2O <=> dUMP + Diphosphate (R02100, EC 3.6.1.23). Catalysed by dUTP diphosphatase: dut (L1999_22910).
4) dUMP <=> dTMP. dUMP + 5,10-Methylenetetrahydrofolate <=> Dihydrofolate + dTMP (R02101, EC 2.1.1.45). Catalysed by thymidylate synthase: L1999_19800.
5) dTMP <=> dTDP. ATP + dTMP <=> ADP + dTDP (R02094, EC 2.7.4.9). Catalysed by dTMP kinase: tmk (L1999_00185).
6) dTDP <=> dTTP. ATP + dTDP <=> ADP + dTTP (R02093, EC 2.7.4.6). Catalysed by nucleoside-diphosphate kinase: ndk.

Guanine ribonucleotide biosynthesis, IMP => GDP,GTP (module M00050, complete in this genome):
1) IMP <=> Xanthosine 5'-phosphate. IMP + NAD+ + H2O <=> Xanthosine 5'-phosphate + NADH + H+ (R01130, EC 1.1.1.205). Catalysed by IMP dehydrogenase: guaB (L1999_00075).
2) Xanthosine 5'-phosphate <=> GMP. ATP + Xanthosine 5'-phosphate + Ammonia <=> AMP + Diphosphate + GMP (R01230, EC 6.3.5.2). Catalysed by GMP synthase (glutamine-hydrolysing): guaA (L1999_01835). Alternatively: ATP + Xanthosine 5'-phosphate + L-Glutamine + H2O <=> AMP + Diphosphate + GMP + L-Glutamate (R01231, EC 6.3.5.2). Catalysed by GMP synthase (glutamine-hydrolysing): guaA.
3) GMP <=> GDP. ATP + GMP <=> ADP + GDP (R00332, EC 2.7.4.8). Catalysed by guanylate kinase: L1999_03030, gmk (L1999_08420).
4) GDP <=> GTP. ATP + GDP <=> ADP + GTP (R00330, EC 2.7.4.6). Catalysed by nucleoside-diphosphate kinase: ndk.

Pyrimidine ribonucleotide biosynthesis, UMP => UDP/UTP,CDP/CTP (module M00052, complete in this genome):
1) UMP <=> UDP. ATP + UMP <=> ADP + UDP (R00158, EC 2.7.4.22). Catalysed by uridylate kinase: pyrH (L1999_08660).
2) UDP <=> UTP. ATP + UDP <=> ADP + UTP (R00156, EC 2.7.4.6). Catalysed by nucleoside-diphosphate kinase: ndk.
3) UTP <=> CTP. ATP + UTP + Ammonia <=> ADP + Orthophosphate + CTP (R00571, EC 6.3.4.2). Catalysed by CTP synthase: L1999_28650. Alternatively: ATP + UTP + L-Glutamine + H2O <=> ADP + Orthophosphate + CTP + L-Glutamate (R00573, EC 6.3.4.2). Catalysed by CTP synthase: L1999_28650.
4) CTP <=> CDP. ATP + CDP <=> ADP + CTP (R00570, EC 2.7.4.6). Catalysed by nucleoside-diphosphate kinase: ndk.

Glucuronate degradation, glucuronate => pyruvate + glyceraldehyde-3P (module M00061, complete in this genome):
1) D-Glucuronate <=> D-Fructuronate (R01482, EC 5.3.1.12). Catalysed by glucuronate isomerase: uxaC (L1999_05435), uxaC (L1999_29180).
2) D-Fructuronate <=> D-Mannonate. D-Mannonate + NAD+ <=> D-Fructuronate + NADH + H+ (R02454, EC 1.1.1.57). Catalysed by fructuronate reductase: L1999_19115.
3) D-Mannonate <=> 2-Dehydro-3-deoxy-D-gluconate. D-Mannonate <=> 2-Dehydro-3-deoxy-D-gluconate + H2O (R05606, EC 4.2.1.8). Catalysed by mannonate dehydratase: uxuA (L1999_19130).
4) 2-Dehydro-3-deoxy-D-gluconate <=> 2-Dehydro-3-deoxy-6-phospho-D-gluconate. ATP + 2-Dehydro-3-deoxy-D-gluconate <=> ADP + 2-Dehydro-3-deoxy-6-phospho-D-gluconate (R01541, EC 2.7.1.45). Catalysed by 2-dehydro-3-deoxygluconokinase: L1999_02980, L1999_29150.
5) 2-Dehydro-3-deoxy-6-phospho-D-gluconate <=> Pyruvate + D-Glyceraldehyde 3-phosphate. 2-Dehydro-3-deoxy-6-phospho-D-gluconate <=> D-Glyceraldehyde 3-phosphate + Pyruvate (R05605, EC 4.1.2.14). Catalysed by 2-dehydro-3-deoxyphosphogluconate aldolase / (4S)-4-hydroxy-2-oxoglutarate aldolase: L1999_03735, L1999_07205, L1999_29155.

NAD biosynthesis, aspartate => quinolinate => NAD (module M00115, complete in this genome):
1) L-Aspartate <=> Iminoaspartate. L-Aspartate + Oxygen <=> Iminoaspartate + Hydrogen peroxide (R00481, EC 1.4.3.16). Catalysed by L-aspartate oxidase: nadB (L1999_22380).
2) Iminoaspartate <=> Quinolinate. Quinolinate + 2 H2O + Orthophosphate <=> Iminoaspartate + Glycerone phosphate (R04292, EC 2.5.1.72). Catalysed by quinolinate synthase: nadA (L1999_22370).
3) Quinolinate <=> Nicotinate D-ribonucleotide. Nicotinate D-ribonucleotide + Diphosphate + CO2 <=> Quinolinate + 5-Phospho-alpha-D-ribose 1-diphosphate (R03348, EC 2.4.2.19). Catalysed by nicotinate-nucleotide pyrophosphorylase (carboxylating): nadC (L1999_22375).
4) Nicotinate D-ribonucleotide <=> Deamino-NAD+. ATP + Nicotinate D-ribonucleotide <=> Diphosphate + Deamino-NAD+ (R03005, EC 2.7.7.18). Catalysed by nicotinate-nucleotide adenylyltransferase: L1999_22035.
5) Deamino-NAD+ <=> NAD+. ATP + Deamino-NAD+ + Ammonia <=> AMP + Diphosphate + NAD+ (R00189, EC 6.3.1.5). Catalysed by NAD+ synthase: nadE (L1999_25325).

Pantothenate biosynthesis, valine/L-aspartate => pantothenate (module M00119, complete in this genome):
1) L-Valine <=> 3-Methyl-2-oxobutanoic acid. Reaction R01214 (L1999_02085, L1999_04985), as in step 5 of module M00019.
2) 3-Methyl-2-oxobutanoic acid <=> 2-Dehydropantoate. 5,10-Methylenetetrahydrofolate + 3-Methyl-2-oxobutanoic acid + H2O <=> Tetrahydrofolate + 2-Dehydropantoate (R01226, EC 2.1.2.11). Catalysed by 3-methyl-2-oxobutanoate hydroxymethyltransferase: panB (L1999_20460).
3) 2-Dehydropantoate <=> (R)-Pantoate. (R)-Pantoate + NADP+ <=> 2-Dehydropantoate + NADPH + H+ (R02472, EC 1.1.1.169). Catalysed by 2-dehydropantoate 2-reductase: L1999_04990, L1999_08175.
4) New starting compound: L-Aspartate <=> beta-Alanine. L-Aspartate <=> beta-Alanine + CO2 (R00489, EC 4.1.1.11). Catalysed by aspartate 1-decarboxylase: panD (L1999_20450).
5) (R)-Pantoate + beta-Alanine <=> Pantothenate. ATP + (R)-Pantoate + beta-Alanine <=> AMP + Diphosphate + Pantothenate (R02473, EC 6.3.2.1). Catalysed by pantoate--beta-alanine ligase: panC (L1999_20455).

Coenzyme A biosynthesis, pantothenate => CoA (module M00120, complete in this genome):
1) Pantothenate <=> D-4'-Phosphopantothenate. ATP + Pantothenate <=> ADP + D-4'-Phosphopantothenate (R03018, EC 2.7.1.33). Catalysed by type III pantothenate kinase: L1999_00390.
2) D-4'-Phosphopantothenate <=> (R)-4'-Phosphopantothenoyl-L-cysteine. CTP + D-4'-Phosphopantothenate + L-Cysteine <=> CMP + Diphosphate + (R)-4'-Phosphopantothenoyl-L-cysteine (R04231, EC 6.3.2.5). Catalysed by phosphopantothenoylcysteine decarboxylase / phosphopantothenate---cysteine ligase: coaBC (L1999_08430).
3) (R)-4'-Phosphopantothenoyl-L-cysteine <=> Pantetheine 4'-phosphate. (R)-4'-Phosphopantothenoyl-L-cysteine <=> Pantetheine 4'-phosphate + CO2 (R03269, EC 4.1.1.36). Catalysed by phosphopantothenoylcysteine decarboxylase / phosphopantothenate---cysteine ligase: coaBC.
4) Pantetheine 4'-phosphate <=> Dephospho-CoA. ATP + Pantetheine 4'-phosphate <=> Diphosphate + Dephospho-CoA (R03035, EC 2.7.7.3). Catalysed by pantetheine-phosphate adenylyltransferase: coaD (L1999_08110).
5) Dephospho-CoA <=> CoA. ATP + Dephospho-CoA <=> ADP + CoA (R00130, EC 2.7.1.24). Catalysed by dephospho-CoA kinase: coaE (L1999_22975).

Galacturonate degradation, bacteria, galacturonate => pyruvate + glyceraldehyde-3P (module M00631, complete in this genome):
1) D-Galacturonate <=> D-Tagaturonate (R01983, EC 5.3.1.12). Catalysed by glucuronate isomerase: uxaC.
2) D-Tagaturonate <=> D-Altronate. D-Altronate + NAD+ <=> D-Tagaturonate + NADH + H+ (R02555, EC 1.1.1.58). Catalysed by tagaturonate reductase: L1999_29165.
3) D-Altronate <=> 2-Dehydro-3-deoxy-D-gluconate. D-Altronate <=> 2-Dehydro-3-deoxy-D-gluconate + H2O (R01540, EC 4.2.1.7). Catalysed by altronate hydrolase: L1999_29160.
4) 2-Dehydro-3-deoxy-D-gluconate <=> 2-Dehydro-3-deoxy-6-phospho-D-gluconate. Reaction R01541 (L1999_02980, L1999_29150), as in step 4 of module M00061.
5) 2-Dehydro-3-deoxy-6-phospho-D-gluconate <=> Pyruvate + D-Glyceraldehyde 3-phosphate. Reaction R05605 (L1999_03735, L1999_07205, L1999_29155), as in step 5 of module M00061.

Molybdenum cofactor biosynthesis, GTP => molybdenum cofactor (module M00880, complete in this genome):
1) GTP <=> (8S)-3',8-Cyclo-7,8-dihydroguanosine 5'-triphosphate. GTP + S-Adenosyl-L-methionine + Reduced acceptor <=> (8S)-3',8-Cyclo-7,8-dihydroguanosine 5'-triphosphate + 5'-Deoxyadenosine + L-Methionine + Acceptor (R09394, EC 4.1.99.22). Catalysed by GTP 3',8-cyclase: moaA (L1999_06220).
2) (8S)-3',8-Cyclo-7,8-dihydroguanosine 5'-triphosphate <=> Precursor Z. (8S)-3',8-Cyclo-7,8-dihydroguanosine 5'-triphosphate + H2O <=> Precursor Z + Diphosphate (R11372, EC 4.6.1.17). Catalysed by cyclic pyranopterin monophosphate synthase: moaC (L1999_01420).
3) Precursor Z <=> Molybdopterin. Precursor Z + 2 Thiocarboxy-[sulfur-carrier protein] <=> Molybdopterin + 2 Sulfur-carrier protein (R09395, EC 2.8.1.12). Catalysed by molybdopterin synthase catalytic subunit: L1999_28810.
4) Molybdopterin <=> Adenylated molybdopterin. ATP + Molybdopterin <=> Diphosphate + Adenylated molybdopterin (R09726, EC 2.7.7.75). Catalysed by molybdopterin adenylyltransferase: L1999_23155.
5) Adenylated molybdopterin <=> Molybdoenzyme molybdenum cofactor. Adenylated molybdopterin + Molybdate <=> Molybdoenzyme molybdenum cofactor + AMP + H2O (R09735, EC 2.10.1.1). Catalysed by molybdopterin molybdotransferase: L1999_06230, L1999_28815, L1999_28820.

Adenine ribonucleotide biosynthesis, IMP => ADP,ATP (module M00049, complete in this genome):
1) IMP <=> N6-(1,2-Dicarboxyethyl)-AMP. GTP + IMP + L-Aspartate <=> GDP + Orthophosphate + N6-(1,2-Dicarboxyethyl)-AMP (R01135, EC 6.3.4.4). Catalysed by adenylosuccinate synthase: L1999_29405.
2) N6-(1,2-Dicarboxyethyl)-AMP <=> AMP. N6-(1,2-Dicarboxyethyl)-AMP <=> Fumarate + AMP (R01083, EC 4.3.2.2). Catalysed by adenylosuccinate lyase: purB.
3) AMP <=> ADP. ATP + AMP <=> 2 ADP (R00127, EC 2.7.4.3). Catalysed by adenylate kinase: L1999_00785.
4) ADP <=> ATP. ATP + NDP <=> ADP + Nucleoside triphosphate (R00331, EC 2.7.4.6). Catalysed by nucleoside-diphosphate kinase: ndk.

Polyamine biosynthesis, arginine => agmatine => putrescine => spermidine (module M00133, complete in this genome):
1) L-Arginine <=> Agmatine. L-Arginine <=> Agmatine + CO2 (R00566, EC 4.1.1.19). Catalysed by arginine decarboxylase: L1999_07920.
2) Agmatine <=> Putrescine. Agmatine + H2O <=> Putrescine + Urea (R01157, EC 3.5.3.11). Catalysed by agmatinase: speB (L1999_28720).
3) New starting compound: S-Adenosyl-L-methionine <=> S-Adenosylmethioninamine. S-Adenosyl-L-methionine + H+ <=> S-Adenosylmethioninamine + CO2 (R00178, EC 4.1.1.50). Catalysed by S-adenosylmethionine decarboxylase: speD (L1999_23445).
4) S-Adenosylmethioninamine + Putrescine <=> Spermidine. S-Adenosylmethioninamine + Putrescine <=> 5'-Methylthioadenosine + Spermidine (R01920, EC 2.5.1.16). Catalysed by spermidine synthase: speE (L1999_28725).

C1-unit interconversion, prokaryotes (module M00140, complete in this genome):
1) Tetrahydrofolate <=> 5,10-Methylenetetrahydrofolate. 5,10-Methylenetetrahydrofolate + Glycine + H2O <=> Tetrahydrofolate + L-Serine (R00945, EC 2.1.2.1). Catalysed by glycine hydroxymethyltransferase: L1999_17715, L1999_28555.
2) 5,10-Methylenetetrahydrofolate <=> 5,10-Methenyltetrahydrofolate. 5,10-Methylenetetrahydrofolate + NADP+ <=> 5,10-Methenyltetrahydrofolate + NADPH (R01220, EC 1.5.1.5). Catalysed by methylenetetrahydrofolate dehydrogenase (NADP+) / methenyltetrahydrofolate cyclohydrolase: folD (L1999_21235).
3) 5,10-Methenyltetrahydrofolate <=> 10-Formyltetrahydrofolate. 5,10-Methenyltetrahydrofolate + H2O <=> 10-Formyltetrahydrofolate + H+ (R01655, EC 3.5.4.9). Catalysed by methylenetetrahydrofolate dehydrogenase (NADP+) / methenyltetrahydrofolate cyclohydrolase: folD.
4) 10-Formyltetrahydrofolate <=> Tetrahydrofolate. Tetrahydrofolate + Formate + ATP <=> ADP + Orthophosphate + 10-Formyltetrahydrofolate (R00943, EC 6.3.4.3). Catalysed by formate--tetrahydrofolate ligase: L1999_19900.

Formaldehyde assimilation, ribulose monophosphate pathway (module M00345, complete in this genome):
1) D-Ribulose 5-phosphate + Formaldehyde <=> D-arabino-Hex-3-ulose 6-phosphate (R05338, EC 4.1.2.43). Catalysed by 3-hexulose-6-phosphate synthase: L1999_02995, hxlA (L1999_22990).
2) D-arabino-Hex-3-ulose 6-phosphate <=> D-Fructose 6-phosphate (R05339, EC 5.3.1.27). Catalysed by 6-phospho-3-hexuloisomerase: hxlB (L1999_03000), hxlB (L1999_22995).
3) D-Fructose 6-phosphate <=> D-Fructose 1,6-bisphosphate. Reaction R00756 (pfkA), as in step 3 of module M00001.
4) D-Fructose 1,6-bisphosphate <=> D-Glyceraldehyde 3-phosphate. Reaction R01068 (L1999_27565, L1999_27570, L1999_28635), as in step 4 of module M00001.

Histidine degradation, histidine => N-formiminoglutamate => glutamate (module M00045, complete in this genome):
1) L-Histidine <=> Urocanate. L-Histidine <=> Urocanate + Ammonia (R01168, EC 4.3.1.3). Catalysed by histidine ammonia-lyase: hutH (L1999_21610).
2) Urocanate <=> 4-Imidazolone-5-propanoate. 4-Imidazolone-5-propanoate <=> Urocanate + H2O (R02914, EC 4.2.1.49). Catalysed by urocanate hydratase: hutU (L1999_21600).
3) 4-Imidazolone-5-propanoate <=> N-Formimino-L-glutamate. 4-Imidazolone-5-propanoate + H2O <=> N-Formimino-L-glutamate (R02288, EC 3.5.2.7). Catalysed by imidazolonepropionase: hutI (L1999_21595).
4) N-Formimino-L-glutamate <=> N-Formyl-L-glutamate. Reaction R02286. No gene is listed for this step.
5) N-Formyl-L-glutamate <=> L-Glutamate. Reaction R00525. No gene is listed for this step.
- Alternative to steps 4-5: N-Formimino-L-glutamate <=> L-Glutamate. N-Formimino-L-glutamate + H2O <=> L-Glutamate + Formamide (R02285, EC 3.5.3.8). Catalysed by formiminoglutamase: L1999_21590.

Assimilatory sulfate reduction, sulfate => H2S (module M00176, complete in this genome):
1) Sulfate <=> Adenylyl sulfate. ATP + Sulfate <=> Diphosphate + Adenylyl sulfate (R00529, EC 2.7.7.4). Catalysed by sulfate adenylyltransferase: sat (L1999_01925), sat (L1999_12130).
2) Adenylyl sulfate <=> 3'-Phosphoadenylyl sulfate. ATP + Adenylyl sulfate <=> ADP + 3'-Phosphoadenylyl sulfate (R00509, EC 2.7.1.25). Catalysed by adenylylsulfate kinase: cysC (L1999_01930), cysC (L1999_12135).
3) 3'-Phosphoadenylyl sulfate <=> Sulfite. Thioredoxin + 3'-Phosphoadenylyl sulfate <=> Thioredoxin disulfide + Sulfite + Adenosine 3',5'-bisphosphate (R02021, EC 1.8.4.8). Catalysed by phosphoadenosine phosphosulfate reductase: L1999_01920, L1999_12120.
4) Sulfite <=> Hydrogen sulfide. Hydrogen sulfide + 3 NADP+ + 3 H2O <=> Sulfite + 3 NADPH + 3 H+ (R00858, EC 1.8.1.2). Catalysed by sulfite reductase (NADPH) flavoprotein alpha-component: L1999_12150, L1999_16685; sulfite reductase (NADPH) hemoprotein beta-component: cysI (L1999_12155).

Glycine cleavage system (module M00621, complete in this genome):
1) Glycine + Lipoylprotein <=> [Protein]-S8-aminomethyldihydrolipoyllysine + CO2 (R03425, EC 1.4.4.2). Catalysed by glycine cleavage system P protein (glycine dehydrogenase) subunit 1: gcvPA (L1999_17690), gcvPA (L1999_21440); glycine cleavage system P protein (glycine dehydrogenase) subunit 2: gcvPB (L1999_17685), gcvPB (L1999_21435).
2) [Protein]-S8-aminomethyldihydrolipoyllysine + Tetrahydrofolate <=> Dihydrolipoylprotein + 5,10-Methylenetetrahydrofolate + Ammonia (R04125, EC 2.1.2.10). Catalysed by glycine cleavage system T protein (aminomethyltransferase): gcvT (L1999_17700), gcvT (L1999_21445).
3) Dihydrolipoylprotein <=> Lipoylprotein. Dihydrolipoylprotein + NAD+ <=> Lipoylprotein + NADH + H+ (R03815, EC 1.8.1.4). Catalysed by dihydrolipoyl dehydrogenase: lpdA.
4) From the substrate of step 2: Glycine + Tetrahydrofolate <=> Ammonia + 5,10-Methylenetetrahydrofolate. Glycine + Tetrahydrofolate + NAD+ <=> 5,10-Methylenetetrahydrofolate + Ammonia + CO2 + NADH + H+ (R01221, EC 1.4.1.27). Catalysed by glycine cleavage system P protein (glycine dehydrogenase) subunit 1: gcvPA; glycine cleavage system P protein (glycine dehydrogenase) subunit 2: gcvPB; dihydrolipoyl dehydrogenase: lpdA; glycine cleavage system T protein (aminomethyltransferase): gcvT; glycine cleavage system H protein: gcvH (L1999_17695), gcvH (L1999_25190).

Galactose degradation, Leloir pathway, galactose => alpha-D-glucose-1P (module M00632, complete in this genome):
1) D-Galactose <=> alpha-D-Galactose (R10619, EC 5.1.3.3). Catalysed by aldose 1-epimerase: L1999_02660, L1999_24100.
2) alpha-D-Galactose <=> alpha-D-Galactose 1-phosphate. ATP + alpha-D-Galactose <=> ADP + alpha-D-Galactose 1-phosphate (R01092, EC 2.7.1.6). Catalysed by galactokinase: L1999_02650.
3) alpha-D-Galactose 1-phosphate + UDP-glucose <=> UDP-alpha-D-galactose + D-Glucose 1-phosphate. UDP-glucose + alpha-D-Galactose 1-phosphate <=> D-Glucose 1-phosphate + UDP-alpha-D-galactose (R00955, EC 2.7.7.12). Catalysed by UDPglucose--hexose-1-phosphate uridylyltransferase: galT (L1999_02655).
4) UDP-alpha-D-galactose <=> UDP-glucose. UDP-glucose <=> UDP-alpha-D-galactose (R00291, EC 5.1.3.2). Catalysed by UDP-glucose 4-epimerase: galE (L1999_03570), galE (L1999_26270).

Leucine biosynthesis, 2-oxoisovalerate => 2-oxoisocaproate (module M00432, complete in this genome):
1) 3-Methyl-2-oxobutanoic acid + Acetyl-CoA <=> alpha-Isopropylmalate. alpha-Isopropylmalate + CoA <=> Acetyl-CoA + 3-Methyl-2-oxobutanoic acid + H2O (R01213, EC 2.3.3.13). Catalysed by 2-isopropylmalate synthase: L1999_04235, L1999_18105.
2) alpha-Isopropylmalate => (2R,3S)-3-Isopropylmalate. alpha-Isopropylmalate <=> 2-Isopropylmaleate + H2O (R03968, EC 4.2.1.33). Catalysed by 3-isopropylmalate/(R)-2-methylmalate dehydratase large subunit: leuC (L1999_04225); 3-isopropylmalate/(R)-2-methylmalate dehydratase small subunit: leuD (L1999_04220). Then: (2R,3S)-3-Isopropylmalate <=> 2-Isopropylmaleate + H2O (R04001, EC 4.2.1.33). Catalysed by 3-isopropylmalate/(R)-2-methylmalate dehydratase large subunit: leuC; 3-isopropylmalate/(R)-2-methylmalate dehydratase small subunit: leuD.
3) (2R,3S)-3-Isopropylmalate <=> 4-Methyl-2-oxopentanoate. (2R,3S)-3-Isopropylmalate + NAD+ <=> (2S)-2-Isopropyl-3-oxosuccinate + NADH + H+ (R04426, EC 1.1.1.85). Catalysed by 3-isopropylmalate dehydrogenase: leuB (L1999_04230). Then: 4-Methyl-2-oxopentanoate + CO2 <=> (2S)-2-Isopropyl-3-oxosuccinate (R01652). Non-enzymatic.

Fatty acid biosynthesis, initiation (module M00082, complete in this genome):
1) Acetyl-CoA <=> Malonyl-CoA. ATP + Acetyl-CoA + HCO3- <=> ADP + Orthophosphate + Malonyl-CoA (R00742, EC 6.4.1.2). Catalysed by acetyl-CoA carboxylase, biotin carboxylase subunit: L1999_08160, accC (L1999_21250); acetyl-CoA carboxylase carboxyl transferase subunit alpha: accA (L1999_23065); acetyl-CoA carboxylase carboxyl transferase subunit beta: accD (L1999_23070); acetyl-CoA carboxylase biotin carboxyl carrier protein: L1999_08165, accB (L1999_21255).
2) Malonyl-CoA <=> Malonyl-[acyl-carrier protein]. Malonyl-CoA + Acyl-carrier protein <=> CoA + Malonyl-[acyl-carrier protein] (R01626, EC 2.3.1.39). Catalysed by [acyl-carrier-protein] S-malonyltransferase: fabD (L1999_08525).
3) From the substrate of step 1: Acetyl-CoA <=> Acetyl-[acyl-carrier protein]. Reaction R01624. No gene is listed for this step.
4) Acetyl-[acyl-carrier protein] + Malonyl-[acyl-carrier protein] <=> Acetoacetyl-[acp]. Reaction R04355 (fabF), as in step 1 of module M00083.
- Alternative to steps 3-4: Acetyl-CoA + Malonyl-[acyl-carrier protein] <=> Acetoacetyl-[acp]. Acetyl-CoA + Malonyl-[acyl-carrier protein] <=> Acetoacetyl-[acp] + CoA + CO2 (R10707, EC 2.3.1.180). Catalysed by 3-oxoacyl-[acyl-carrier-protein] synthase III: L1999_06285, L1999_23855.

dTDP-L-Rha biosynthesis, Glc-1P => dTDP-L-Rha (module M00793, complete in this genome):
1) D-Glucose 1-phosphate <=> dTDP-glucose. dTTP + D-Glucose 1-phosphate <=> Diphosphate + dTDP-glucose (R02328, EC 2.7.7.24). Catalysed by glucose-1-phosphate thymidylyltransferase: rfbA (L1999_25990), L1999_26175, rfbA (L1999_27685).
2) dTDP-glucose <=> dTDP-4-oxo-6-deoxy-D-glucose. dTDP-glucose <=> dTDP-4-oxo-6-deoxy-D-glucose + H2O (R06513, EC 4.2.1.46). Catalysed by dTDP-glucose 4,6-dehydratase: rfbB (L1999_25980), rfbB (L1999_26180), rfbB (L1999_27680).
3) dTDP-4-oxo-6-deoxy-D-glucose <=> dTDP-4-dehydro-beta-L-rhamnose (R06514, EC 5.1.3.13). Catalysed by dTDP-4-dehydrorhamnose 3,5-epimerase: rfbC (L1999_25985).
4) dTDP-4-dehydro-beta-L-rhamnose <=> dTDP-L-rhamnose. dTDP-L-rhamnose + NADP+ <=> dTDP-4-dehydro-beta-L-rhamnose + NADPH + H+ (R02777, EC 1.1.1.133). Catalysed by dTDP-4-dehydrorhamnose reductase: rfbD (L1999_25975), rfbD (L1999_26185).

Glycogen biosynthesis, glucose-1P => glycogen/starch (module M00854, complete in this genome):
1) D-Glucose 1-phosphate <=> UDP-glucose. UTP + D-Glucose 1-phosphate <=> Diphosphate + UDP-glucose (R00289, EC 2.7.7.9). Catalysed by UTP--glucose-1-phosphate uridylyltransferase: L1999_03205, galU (L1999_24710), galU (L1999_26260), galU (L1999_27775).
2) UDP-glucose <=> Amylose. Reaction R00292. No gene is listed for this step.
3) From the substrate of step 1: D-Glucose 1-phosphate <=> ADP-glucose. ATP + D-Glucose 1-phosphate <=> Diphosphate + ADP-glucose (R00948, EC 2.7.7.27). Catalysed by glucose-1-phosphate adenylyltransferase: L1999_12570, L1999_14345, L1999_14350, L1999_18605, L1999_23675, L1999_23680, L1999_27550.
4) ADP-glucose <=> Amylose. ADP-glucose + Amylose <=> ADP + Amylose (R02421, EC 2.4.1.21). Catalysed by starch synthase: glgA (L1999_14355), glgA (L1999_23670).
5) Amylose <=> Starch (R02110, EC 2.4.1.18). Catalysed by 1,4-alpha-glucan branching enzyme: glgB (L1999_23685).

Proline metabolism (module M00972, complete in this genome):
1) L-Ornithine <=> L-Glutamate 5-semialdehyde. L-Ornithine + 2-Oxoglutarate <=> L-Glutamate 5-semialdehyde + L-Glutamate (R00667, EC 2.6.1.13). Catalysed by ornithine--oxo-acid transaminase: L1999_11265, L1999_24910.
2) L-Glutamate 5-semialdehyde <=> (S)-1-Pyrroline-5-carboxylate. L-Glutamate 5-semialdehyde <=> (S)-1-Pyrroline-5-carboxylate + H2O (R03314). Non-enzymatic.
3) (S)-1-Pyrroline-5-carboxylate <=> L-Proline. L-Proline + NAD+ <=> (S)-1-Pyrroline-5-carboxylate + NADH + H+ (R01248, EC 1.5.1.2). Catalysed by pyrroline-5-carboxylate reductase: proC (L1999_05540), proC (L1999_21040). Alternatively: L-Proline + NADP+ <=> (S)-1-Pyrroline-5-carboxylate + NADPH + H+ (R01251, EC 1.5.1.2). Catalysed by pyrroline-5-carboxylate reductase: proC.
4) L-Proline <=> (S)-1-Pyrroline-5-carboxylate. L-Proline + Quinone <=> (S)-1-Pyrroline-5-carboxylate + Hydroquinone (R01253, EC 1.5.5.2). Catalysed by proline dehydrogenase: L1999_04915, L1999_16435.

Thiamine salvage pathway, HMP/HET => TMP (module M00899, complete in this genome):
1) 5-(2-Hydroxyethyl)-4-methylthiazole <=> 4-Methyl-5-(2-phosphooxyethyl)thiazole. ATP + 5-(2-Hydroxyethyl)-4-methylthiazole <=> ADP + 4-Methyl-5-(2-phosphooxyethyl)thiazole (R04448, EC 2.7.1.50). Catalysed by hydroxyethylthiazole kinase: thiM (L1999_12005).
2) New starting compound: 4-Amino-5-hydroxymethyl-2-methylpyrimidine <=> 4-Amino-2-methyl-5-(phosphooxymethyl)pyrimidine. ATP + 4-Amino-5-hydroxymethyl-2-methylpyrimidine <=> ADP + 4-Amino-2-methyl-5-(phosphooxymethyl)pyrimidine (R03471, EC 2.7.1.49). Catalysed by hydroxymethylpyrimidine/phosphomethylpyrimidine kinase: thiD (L1999_12010).
3) 4-Amino-2-methyl-5-(phosphooxymethyl)pyrimidine <=> 4-Amino-5-hydroxymethyl-2-methylpyrimidine diphosphate. ATP + 4-Amino-2-methyl-5-(phosphooxymethyl)pyrimidine <=> ADP + 4-Amino-5-hydroxymethyl-2-methylpyrimidine diphosphate (R04509, EC 2.7.4.7). Catalysed by hydroxymethylpyrimidine/phosphomethylpyrimidine kinase: thiD.
4) 4-Amino-5-hydroxymethyl-2-methylpyrimidine diphosphate + 4-Methyl-5-(2-phosphooxyethyl)thiazole <=> Thiamin monophosphate. 4-Amino-5-hydroxymethyl-2-methylpyrimidine diphosphate + 4-Methyl-5-(2-phosphooxyethyl)thiazole <=> Diphosphate + Thiamin monophosphate (R03223, EC 2.5.1.3). Catalysed by thiamine-phosphate pyrophosphorylase: thiE (L1999_12015).

Serine biosynthesis, glycerate-3P => serine (module M00020, complete in this genome):
1) 3-Phospho-D-glycerate <=> 3-Phosphonooxypyruvate. 3-Phospho-D-glycerate + NAD+ <=> 3-Phosphonooxypyruvate + NADH + H+ (R01513, EC 1.1.1.95). Catalysed by D-3-phosphoglycerate dehydrogenase / 2-oxoglutarate reductase: L1999_03270, L1999_06960.
2) 3-Phosphonooxypyruvate <=> O-Phospho-L-serine. O-Phospho-L-serine + 2-Oxoglutarate <=> 3-Phosphonooxypyruvate + L-Glutamate (R04173, EC 2.6.1.52). Catalysed by phosphoserine aminotransferase: serC (L1999_18535).
3) O-Phospho-L-serine <=> L-Serine. O-Phospho-L-serine + H2O <=> L-Serine + Orthophosphate (R00582, EC 3.1.3.3). Catalysed by phosphoserine phosphatase: L1999_18600.

C10-C20 isoprenoid biosynthesis, bacteria (module M00364, complete in this genome):
1) Dimethylallyl diphosphate + Isopentenyl diphosphate <=> Geranyl diphosphate. Dimethylallyl diphosphate + Isopentenyl diphosphate <=> Diphosphate + Geranyl diphosphate (R01658, EC 2.5.1.1). Catalysed by geranylgeranyl diphosphate synthase, type II: L1999_21220.
2) Geranyl diphosphate + Isopentenyl diphosphate <=> trans,trans-Farnesyl diphosphate. Geranyl diphosphate + Isopentenyl diphosphate <=> Diphosphate + trans,trans-Farnesyl diphosphate (R02003, EC 2.5.1.10). Catalysed by geranylgeranyl diphosphate synthase, type II: L1999_21220.
3) trans,trans-Farnesyl diphosphate + Isopentenyl diphosphate <=> Geranylgeranyl diphosphate. trans,trans-Farnesyl diphosphate + Isopentenyl diphosphate <=> Diphosphate + Geranylgeranyl diphosphate (R02061, EC 2.5.1.29). Catalysed by geranylgeranyl diphosphate synthase, type II: L1999_21220.

Proline biosynthesis, glutamate => proline (module M00015, complete in this genome):
1) L-Glutamate <=> L-Glutamyl 5-phosphate. ATP + L-Glutamate <=> ADP + L-Glutamyl 5-phosphate (R00239, EC 2.7.2.11). Catalysed by glutamate 5-kinase: proB (L1999_16365).
2) L-Glutamyl 5-phosphate <=> L-Glutamate 5-semialdehyde. L-Glutamate 5-semialdehyde + Orthophosphate + NADP+ <=> L-Glutamyl 5-phosphate + NADPH + H+ (R03313, EC 1.2.1.41). Catalysed by glutamate-5-semialdehyde dehydrogenase: L1999_16360.
3) L-Glutamate 5-semialdehyde <=> (S)-1-Pyrroline-5-carboxylate. L-Glutamate 5-semialdehyde <=> (S)-1-Pyrroline-5-carboxylate + H2O (R03314). Non-enzymatic.
4) (S)-1-Pyrroline-5-carboxylate <=> L-Proline. Reaction R01251 (proC), as in step 3 of module M00972.

Assimilatory nitrate reduction, nitrate => ammonia (module M00531, complete in this genome):
1) Nitrate <=> Nitrite. Nitrite + Acceptor + H2O <=> Nitrate + Reduced acceptor (R00798, EC 1.7.99.-). Catalysed by nitrate reductase / nitrite oxidoreductase, alpha subunit: L1999_12640; nitrate reductase / nitrite oxidoreductase, beta subunit: narH (L1999_12645); assimilatory nitrate reductase catalytic subunit: L1999_04450, L1999_29080; nitrate reductase gamma subunit: narI (L1999_12655).
2) Nitrite <=> Ammonia. Ammonia + 3 NAD+ + 2 H2O <=> Nitrite + 3 NADH + 3 H+ (R00787, EC 1.7.1.4). Catalysed by nitrite reductase [NAD(P)H] small subunit: nirD (L1999_02290), nirD (L1999_16075); nitrite reductase [NAD(P)H] large subunit: nirB (L1999_02285), nirB (L1999_16080), nirB (L1999_29085). Alternatively: Ammonia + 3 NADP+ + 2 H2O <=> Nitrite + 3 NADPH + 3 H+ (R00789, EC 1.7.1.4). Catalysed by nitrite reductase [NAD(P)H] small subunit: nirD; nitrite reductase [NAD(P)H] large subunit: nirB.

Pyruvate oxidation, pyruvate => acetyl-CoA (module M00307, complete in this genome):
1) Pyruvate + Thiamin diphosphate => 2-(alpha-Hydroxyethyl)thiamine diphosphate. Pyruvate + Thiamin diphosphate <=> 2-(alpha-Hydroxyethyl)thiamine diphosphate + CO2 (R00014, EC 1.2.4.1, 2.2.1.6). Catalysed by pyruvate dehydrogenase E1 component subunit alpha: pdhA (L1999_07885); pyruvate dehydrogenase E1 component subunit beta: L1999_07890; acetolactate synthase I/II/III large subunit: ilvB, L1999_16560; acetolactate synthase I/III small subunit: ilvN.
2) 2-(alpha-Hydroxyethyl)thiamine diphosphate + Enzyme N6-(lipoyl)lysine <=> [Dihydrolipoyllysine-residue acetyltransferase] S-acetyldihydrolipoyllysine + Thiamin diphosphate (R03270, EC 1.2.4.1). Catalysed by pyruvate dehydrogenase E1 component subunit alpha: pdhA; pyruvate dehydrogenase E1 component subunit beta: L1999_07890.
3) [Dihydrolipoyllysine-residue acetyltransferase] S-acetyldihydrolipoyllysine => Acetyl-CoA + Enzyme N6-(dihydrolipoyl)lysine. Acetyl-CoA + Enzyme N6-(dihydrolipoyl)lysine <=> CoA + [Dihydrolipoyllysine-residue acetyltransferase] S-acetyldihydrolipoyllysine (R02569, EC 2.3.1.12). Catalysed by pyruvate dehydrogenase E2 component (dihydrolipoyllysine-residue acetyltransferase): L1999_07895, L1999_10535.
- Alternative to steps 1-3: Pyruvate <=> Acetyl-CoA. Pyruvate + CoA + NAD+ <=> Acetyl-CoA + CO2 + NADH + H+ (R00209, EC 1.2.1.104). Catalysed by pyruvate dehydrogenase E1 component subunit alpha: pdhA; pyruvate dehydrogenase E1 component subunit beta: L1999_07890; dihydrolipoyl dehydrogenase: lpdA; pyruvate dehydrogenase E2 component (dihydrolipoyllysine-residue acetyltransferase): L1999_07895, L1999_10535. Alternatively: 2 Reduced ferredoxin + Acetyl-CoA + CO2 + 2 H+ <=> 2 Oxidized ferredoxin + Pyruvate + CoA (R01196, EC 1.2.7.1, 1.2.7.11). Catalysed by pyruvate ferredoxin oxidoreductase alpha subunit: L1999_07630, L1999_16570; pyruvate ferredoxin oxidoreductase gamma subunit: L1999_07625, L1999_16565; 2-oxoglutarate/2-oxoacid ferredoxin oxidoreductase subunit alpha: L1999_08895; 2-oxoglutarate/2-oxoacid ferredoxin oxidoreductase subunit beta: L1999_08900.
4) Enzyme N6-(dihydrolipoyl)lysine <=> Enzyme N6-(lipoyl)lysine. Reaction R07618 (lpdA), as in step 6 of module M00009.

Phosphatidylethanolamine (PE) biosynthesis, PA => PS => PE (module M00093, complete in this genome):
1) Phosphatidate <=> CDP-diacylglycerol. CTP + Phosphatidate <=> Diphosphate + CDP-diacylglycerol (R01799, EC 2.7.7.41). Catalysed by phosphatidate cytidylyltransferase: L1999_08675.
